A KEGG organism pathway
Organism: Burkholderia thailandensis MSMB121 (Prokaryotes > Bacteria > Betaproteobacteria > Burkholderia)
Derived from the reference map by orthology, which does not show that the pathway is active here.

## Interactions and regulation (reference wiring, genes placed by orthology)
* Key: -> activation, -| inhibition, => induced expression, =| repressed expression, --- binding, -+- dissociation, ..> indirect effect, -/- lost interaction, ... state change.
* Sulfate/Thiosulfate is linked to the complex of cysA + cysW + cysT + BTI_3382 [cysP] (relation type not given)
* Orthophosphate is linked to the complex of pstB + pstA + pstC + pstS (relation type not given)
* L-Lysine/L-Arginine/L-Ornithine is linked to the complex of BTI_1252 [argT] group (BTI_1252 [argT], BTI_178 [argT], BTI_2217 [argT], BTI_4457 [argT]) + hisQ/BTI_2802 [hisQ]/BTI_5801 [hisQ] + BTI_1240 [hisM]/BTI_2803 [hisM]/BTI_5802 [hisM] + hisP/BTI_5803 [hisP] (relation type not given)
* L-Glutamine is linked to the complex of BTI_4776 [glnQ] + BTI_4775 [glnP] + BTI_4774 [glnH] (relation type not given)
* Orthophosphoric monoester is linked to the complex of phnC + phnE + phnD (relation type not given)
* L-Histidine is linked to the complex of hisP/BTI_5803 [hisP] + hisQ/BTI_2802 [hisQ]/BTI_5801 [hisQ] + BTI_1240 [hisM]/BTI_2803 [hisM]/BTI_5802 [hisM] + BTI_2801 [hisJ] (relation type not given)
* Capsular polysaccharide is linked to the complex of BTI_807 [kpsM] + BTI_806 [kpsT] + BTI_3722 [kpsE]/BTI_808 [kpsE] (relation type not given)
* Lipopolysaccharide is linked to the complex of BTI_924 [wzt]/BTI_927 [wzt] + BTI_925 [wzm] (relation type not given)
* Taurine is linked to the complex of BTI_4052 [tauB] + BTI_4051 [tauC] + tauA (relation type not given)
* Alkanesulfonate is linked to the complex of ssuB group (ssuB, BTI_5277 [ssuB], BTI_5517 [ssuB], BTI_90 [ssuB]) + BTI_2136 [ssuC] group (BTI_2136 [ssuC], BTI_5278 [ssuC], BTI_5518 [ssuC], BTI_89 [ssuC]) + BTI_2587 [ssuA] group (BTI_2587 [ssuA], BTI_4904 [ssuA], BTI_5276 [ssuA], BTI_5515 [ssuA], BTI_5519 [ssuA], BTI_5742 [ssuA], BTI_91 [ssuA]) (relation type not given)
* L-Glutamate/L-Aspartate is linked to the complex of BTI_688 [gltL] + BTI_686 [gltJ] + BTI_687 [gltK] + gltI (relation type not given)
* Lipo-oligosaccharide is linked to the complex of nodI + BTI_2123 [nodJ] (relation type not given)
* Spermidine/Putrescine is linked to the complex of BTI_4603 [potB]/BTI_7 [potB] + BTI_4602 [potC]/BTI_8 [potC] + BTI_4601 [potD]/BTI_9 [potD] (relation type not given)
* Fe3+ is linked to the complex of fbpC/BTI_2563 [afuC]/BTI_5509 [afuC] + BTI_2562 [afuB]/BTI_5510 [afuB]/BTI_5776 [afuB] + fbpA/BTI_2561 [afuA]/BTI_5511 [afuA] (relation type not given)
* Molybdate is linked to the complex of BTI_5201 [modC] + modB + modA/BTI_878 [modA] (relation type not given)
* L-Cystine is linked to the complex of BTI_1005 [tcyB]/BTI_2148 [tcyB] + BTI_1006 [tcyA]/BTI_2147 [tcyA] (relation type not given)
* Lipoprotein is linked to the complex of lolD + BTI_1358 [lolC_E_F] (relation type not given)
* Putrescine is linked to the complex of BTI_1773 [potI]/BTI_4318 [potI] + BTI_1771 [potG]/BTI_4316 [potG] + potF/BTI_1770 [potF] + BTI_1772 [potH]/BTI_4317 [potH] (relation type not given)
* 2-Aminoethylphosphonate is linked to the complex of phnV + phnT + phnS + phnU (relation type not given)
* Lipopolysaccharide is linked to the complex of BTI_3213 [lptB] + BTI_2864 [lptG] + BTI_2863 [lptF] (relation type not given)
* Maltose/Maltodextrin is linked to BTI_2268 [malK] group (BTI_2268 [malK], BTI_2988 [malK], BTI_3507 [malK], BTI_1014 [msmX], BTI_3736 [msmX]) (relation type not given)
* Betaine/Choline/L-Proline is linked to the complex of proV + choW + choX/BTI_5385 [proX] (relation type not given)
* Betaine/Choline/L-Proline is linked to the complex of BTI_2014 [opuA] + BTI_2013 [opuBD]/BTI_2015 [opuBD] + BTI_2012 [opuC] (relation type not given)
* Galactose oligosaccharide/Cyclomaltodextrin/Maltodextrin is linked to BTI_2268 [malK] group (relation type not given)
* L-Valine/L-Leucine/L-Isoleucine is linked to the complex of livF group (livF, BTI_142 [livF], BTI_151 [livF], BTI_2394 [livF], BTI_2892 [livF], BTI_3694 [livF], BTI_4823 [livF], BTI_81 [livF]) + BTI_150 [livG] group (BTI_150 [livG], BTI_2395 [livG], BTI_141 [livG], BTI_2893 [livG], BTI_3695 [livG], BTI_4822 [livG], BTI_5408 [livG], BTI_80 [livG]) + BTI_146 [livM] group (BTI_146 [livM], BTI_2894 [livM], BTI_4821 [livM], BTI_5407 [livM], BTI_79 [livM]) + BTI_145 [livH] group (BTI_145 [livH], BTI_149 [livH], BTI_2396 [livH], BTI_2895 [livH], BTI_3696 [livH], BTI_4820 [livH], BTI_5406 [livH], BTI_78 [livH]) + braC group (braC, BTI_1229 [livK], BTI_144 [livK], BTI_147 [livK], BTI_148 [livK], BTI_173 [livK], BTI_2026 [livK], BTI_2643 [livK], BTI_271 [livK], BTI_2873 [livK], BTI_3697 [livK], BTI_4819 [livK], BTI_5614 [livK], BTI_77 [livK]) (relation type not given)
* Melibiose/Raffinose/Isomaltotriose is linked to BTI_1014 [msmX]/BTI_3736 [msmX] (relation type not given)
* Mannitol/D-Sorbitol is linked to the complex of BTI_2268 [malK] group + BTI_2990 [smoG] + BTI_2991 [smoF] + BTI_2992 [smoE] (relation type not given)
* D-Methionine is linked to the complex of BTI_1122 [metN]/BTI_4416 [metN] + BTI_1123 [metI]/BTI_4415 [metI] + BTI_1124 [metQ] group (BTI_1124 [metQ], BTI_3267 [metQ], BTI_4418 [metQ], BTI_4460 [metQ]) (relation type not given)
* Urea is linked to the complex of urtE + urtD + urtC + urtB + BTI_955 [urtA] (relation type not given)
* Sucrose/Maltose/alpha,alpha-Trehalose is linked to BTI_1014 [msmX]/BTI_3736 [msmX] (relation type not given)
* Oligopeptide is linked to the complex of BTI_4556 [oppF] + BTI_4557 [oppD] + BTI_4558 [oppC] + BTI_4559 [oppB] + oppA (relation type not given)
* Dipeptide/Heme/5-Aminolevulinate is linked to the complex of BTI_3489 [dppF] + BTI_3490 [dppD] + BTI_3491 [dppC] + BTI_3492 [dppB] + BTI_3357 [dppA]/BTI_3493 [dppA] (relation type not given)
* alpha,alpha-Trehalose/Maltose is linked to BTI_2268 [malK]/BTI_2988 [malK]/BTI_3507 [malK] (relation type not given)
* Glutathione is linked to the complex of nikE + gsiD + gsiC + BTI_3800 [gsiB] (relation type not given)
* Cellobiose is linked to BTI_1014 [msmX]/BTI_3736 [msmX] (relation type not given)
* alpha-1,5-L-Arabinobiose/alpha-1,5-L-Arabinotriose/alpha-1,5-L-Arabinotetraose is linked to BTI_1014 [msmX]/BTI_3736 [msmX] (relation type not given)
* Chitobiose is linked to BTI_1014 [msmX]/BTI_3736 [msmX] (relation type not given)
* Phospholipid is linked to the complex of BTI_3332 [mlaF]/BTI_420 [mlaF] + BTI_3333 [mlaE]/BTI_421 [mlaE] + BTI_424 [mlaC]/BTI_4796 [mlaC] + BTI_3331 [mlaD]/BTI_422 [mlaD] + BTI_425 [mlaB] (relation type not given)
* Fe(III)hydroxamate is linked to the complex of BTI_2063 [fhuD] + BTI_2065 [fhuB] + BTI_2066 [fhuC]/BTI_5296 [fhuC] (relation type not given)
* D-Glucose/D-Mannose is linked to the complex of BTI_1014 [msmX]/BTI_3736 [msmX] + BTI_1013 [gtsC] + BTI_1012 [gtsB] + BTI_1011 [gtsA] (relation type not given)
* L-Arabinose is linked to the complex of ccmA/araG + BTI_5595 [araH]/BTI_642 [araH] + BTI_5593 [araF]/BTI_640 [araF] (relation type not given)
* D-Xylose is linked to the complex of xylG + BTI_1872 [xylH] + xylF (relation type not given)
* AI-2/D-Ribose/D-Xylose is linked to the complex of ccmA group (ccmA, BTI_2075 [rbsA], BTI_4651 [rbsA], BTI_5843 [rbsA]) + BTI_2074 [rbsC] group (BTI_2074 [rbsC], BTI_2110 [rbsC], BTI_4652 [rbsC], BTI_5841 [rbsC], BTI_5842 [rbsC]) + BTI_2076 [rbsB] group (BTI_2076 [rbsB], BTI_2112 [rbsB], BTI_4653 [rbsB], BTI_5604 [rbsB], BTI_5844 [rbsB]) (relation type not given)
* D-Galactofuranose is linked to the complex of ytfQ + ccmA + BTI_1875 [ytfT]/BTI_1876 [ytfT] (relation type not given)
* Xylitol is linked to the complex of BTI_4470 [xltA] + BTI_4469 [xltB] + BTI_4468 [xltC] (relation type not given)
* sn-Glycerol 3-phosphate is linked to the complex of ugpC + BTI_402 [ugpE] + BTI_401 [ugpA] + BTI_400 [ugpB] (relation type not given)

## Genes
* BTI_3382: sulfate ABC transporter, sulfate-binding family protein [K02048]
* BTI_2117: sulfate ABC transporter, sulfate-binding family protein [K23163]
* cysT (BTI_2116): sulfate ABC transporter, permease protein CysT [K02046]
* cysW (BTI_2115): sulfate ABC transporter, permease protein CysW [K02047]
* cysA (BTI_2114): sulfate ABC transporter, ATP-binding family protein [K02045; EC 7.3.2.3]
* tauA (BTI_4053): taurine ABC transporter, periplasmic binding protein [K15551]
* BTI_4051: binding--dependent transport system inner membrane component family protein [K15552]
* BTI_4052: ABC transporter family protein [K10831; EC 7.6.2.7]
* BTI_2587: ABC transporter, substrate-binding, aliphatic sulfonates family protein [K15553]
* BTI_4904: NMT1-like family protein [K15553]
* BTI_5276: NMT1-like family protein [K15553]
* BTI_5515: ABC transporter, substrate-binding, aliphatic sulfonates family protein [K15553]
* BTI_5519: NMT1-like family protein [K15553]
* BTI_5742: ABC transporter, substrate-binding, aliphatic sulfonates family protein [K15553]
* BTI_91: bacterial extracellular solute-binding s, 3 family protein [K15553]
* BTI_2136: binding--dependent transport system inner membrane component family protein [K15554]
* BTI_5278: binding--dependent transport system inner membrane component family protein [K15554]
* BTI_5518: binding--dependent transport system inner membrane component family protein [K15554]
* BTI_89: binding--dependent transport system inner membrane component family protein [K15554]
* ssuB (BTI_2135): aliphatic sulfonates import ATP-binding SsuB domain protein [K15555; EC 7.6.2.14]
* BTI_5277: ABC transporter family protein [K15555; EC 7.6.2.14]
* BTI_5517: ABC transporter family protein [K15555; EC 7.6.2.14]
* BTI_90: ABC transporter family protein [K15555; EC 7.6.2.14]
* modA (BTI_5203): molybdate ABC transporter, periplasmic molybdate-binding protein [K02020]
* BTI_878: bacterial extracellular solute-binding family protein [K02020]
* modB (BTI_5202): molybdate ABC transporter, permease protein [K02018]
* BTI_5201: ABC transporter family protein [K02017; EC 7.3.2.5]
* BTI_2561: bacterial extracellular solute-binding family protein [K02012]
* BTI_5511: bacterial extracellular solute-binding family protein [K02012]
* fbpA (BTI_5777): fe(3+)-binding periplasmic protein [K02012]
* BTI_2562: binding--dependent transport system inner membrane component family protein [K02011]
* BTI_5510: binding--dependent transport system inner membrane component family protein [K02011]
* BTI_5776: binding--dependent transport system inner membrane component family protein [K02011]
* BTI_2563: ABC transporter family protein [K02010; EC 7.2.2.7]
* BTI_5509: ABC transporter family protein [K02010; EC 7.2.2.7]
* fbpC (BTI_5775): fe(3+) ions import ATP-binding FbpC domain protein [K02010; EC 7.2.2.7]
* BTI_4601: bacterial extracellular solute-binding family protein [K11069]
* BTI_9: bacterial extracellular solute-binding family protein [K11069]
* BTI_4602: binding--dependent transport system inner membrane component family protein [K11070]
* BTI_8: binding--dependent transport system inner membrane component family protein [K11070]
* BTI_4603: binding--dependent transport system inner membrane component family protein [K11071]
* BTI_7: binding--dependent transport system inner membrane component family protein [K11071]
* BTI_1770: bacterial extracellular solute-binding family protein [K11073]
* potF (BTI_4315): putrescine-binding periplasmic protein [K11073]
* BTI_1773: binding--dependent transport system inner membrane component family protein [K11074]
* BTI_4318: binding--dependent transport system inner membrane component family protein [K11074]
* BTI_1772: binding--dependent transport system inner membrane component family protein [K11075]
* BTI_4317: binding--dependent transport system inner membrane component family protein [K11075]
* BTI_1771: polyamine ABC transporter, ATP-binding family protein [K11076; EC 7.6.2.16]
* BTI_4316: polyamine ABC transporter, ATP-binding family protein [K11076; EC 7.6.2.16]
* phnS (BTI_4386): 2-aminoethylphosphonate ABC transporter, 2-aminoethylphosphonate binding protein [K11081]
* phnV (BTI_4383): 2-aminoethylphosphonate ABC transport system, membrane component PhnV [K11082]
* phnU (BTI_4384): 2-aminoethylphosphonate ABC transporter, permease protein [K11083]
* phnT (BTI_4385): 2-aminoethylphosphonate ABC transport system, ATP-binding component PhnT [K11084]
* choX (BTI_3916): choline ABC transporter, periplasmic binding family protein [K02002]
* BTI_5385: substrate binding domain of ABC-type glycine betaine transport system family protein [K02002]
* choX (BTI_5396): choline ABC transporter, periplasmic binding family protein [K02002]
* choW (BTI_3918): choline ABC transporter, permease protein [K02001]
* proV (BTI_3919): glycine betaine/L-proline transport ATP binding subunit [K02000; EC 7.6.2.9]
* BTI_2012: substrate binding domain of ABC-type glycine betaine transport system family protein [K05845]
* BTI_2013: putative osmoprotectant uptake system permease protein yehY [K05846]
* BTI_2015: putative osmoprotectant uptake system permease yehW domain protein [K05846]
* BTI_2014: ABC transporter family protein [K05847; EC 7.6.2.9]
* BTI_2268: ABC transporter family protein [K10111; EC 7.5.2.-]
* BTI_2988: ABC transporter family protein [K10111; EC 7.5.2.-]
* BTI_3507: ABC transporter family protein [K10111; EC 7.5.2.-]
* BTI_1014: ABC transporter family protein [K10112; EC 7.5.2.-]
* BTI_3736: ABC transporter family protein [K10112; EC 7.5.2.-]
* BTI_2992: bacterial extracellular solute-binding family protein [K10227]
* BTI_2991: binding--dependent transport system inner membrane component family protein [K10228]
* BTI_2990: binding--dependent transport system inner membrane component family protein [K10229]
* BTI_424: putative signal peptide protein [K07323]
* BTI_4796: putative signal peptide protein [K07323]
* BTI_3331: mce related family protein [K02067]
* BTI_422: mce related family protein [K02067]
* BTI_3333: conserved hypothetical family protein [K02066]
* BTI_421: conserved hypothetical family protein [K02066]
* BTI_425: STAS domain protein [K07122]
* BTI_3332: ABC transporter family protein [K02065]
* BTI_420: ABC transporter family protein [K02065]
* BTI_1011: putative sugar-binding periplasmic protein [K17315]
* BTI_1012: binding--dependent transport system inner membrane component family protein [K17316]
* BTI_1013: binding--dependent transport system inner membrane component family protein [K17317]
* BTI_2076: periplasmic binding s and sugar binding domain of LacI family protein [K10439]
* BTI_2112: periplasmic binding s and sugar binding domain of LacI family protein [K10439]
* BTI_4653: periplasmic binding s and sugar binding domain of LacI family protein [K10439]
* BTI_5604: periplasmic binding s and sugar binding domain of LacI family protein [K10439]
* BTI_5844: ABC sugar (Ribose) transporter, periplasmic substrate-binding subunit [K10439]
* BTI_2074: branched-chain amino acid transport system / permease component family protein [K10440]
* BTI_2110: branched-chain amino acid transport system / permease component family protein [K10440]
* BTI_4652: branched-chain amino acid transport system / permease component family protein [K10440]
* BTI_5841: branched-chain amino acid transport system / permease component family protein [K10440]
* BTI_5842: branched-chain amino acid transport system / permease component family protein [K10440]
* BTI_2075: ABC transporter family protein [K10441; EC 7.5.2.7]
* ccmA (BTI_2111): heme ABC exporter, ATP-binding protein CcmA [K10441; EC 7.5.2.7]
* BTI_4651: ABC transporter family protein [K10441; EC 7.5.2.7]
* BTI_5843: ABC transporter family protein [K10441; EC 7.5.2.7]
* BTI_5593: periplasmic binding s and sugar binding domain of LacI family protein [K10537]
* BTI_640: periplasmic binding s and sugar binding domain of LacI family protein [K10537]
* BTI_5595: branched-chain amino acid transport system / permease component family protein [K10538]
* BTI_642: branched-chain amino acid transport system / permease component family protein [K10538]
* ccmA (BTI_5594): heme ABC exporter, ATP-binding protein CcmA [K10539; EC 7.5.2.12]
* araG (BTI_641): arabinose import ATP-binding protein AraG [K10539; EC 7.5.2.12]
* ytfQ (BTI_1873): ABC transporter periplasmic-binding protein ytfQ [K23508]
* BTI_1875: branched-chain amino acid transport system / permease component family protein [K23509]
* BTI_1876: branched-chain amino acid transport system / permease component family protein [K23509]
* ccmA (BTI_1874): heme ABC exporter, ATP-binding protein CcmA [K10820; EC 7.5.2.9]
* xylF (BTI_1870): D-xylose ABC transporter, D-xylose-binding protein [K10543]
* BTI_1872: branched-chain amino acid transport system / permease component family protein [K10544]
* xylG (BTI_1871): D-xylose ABC transporter, ATP-binding protein [K10545; EC 7.5.2.10]
* BTI_4468: periplasmic binding s and sugar binding domain of LacI family protein [K17205]
* BTI_4469: branched-chain amino acid transport system / permease component family protein [K17206]
* BTI_4470: ABC transporter family protein [K17207]
* BTI_400: bacterial extracellular solute-binding family protein [K05813]
* BTI_401: binding--dependent transport system inner membrane component family protein [K05814]
* BTI_402: binding--dependent transport system inner membrane component family protein [K05815]
* ugpC (BTI_403): sn-glycerol-3-phosphate import ATP-binding protein UgpC [K05816; EC 7.6.2.10]
* pstS (BTI_2474): phosphate ABC transporter, phosphate-binding protein PstS [K02040]
* pstC (BTI_2473): phosphate ABC transporter, permease protein PstC [K02037]
* pstA (BTI_2472): phosphate ABC transporter, permease protein PstA [K02038]
* pstB (BTI_2471): phosphate ABC transporter, ATP-binding protein [K02036; EC 7.3.2.1]
* phnD (BTI_759): phosphonate ABC transporter, periplasmic phosphonate binding protein [K02044]
* phnE (BTI_760): phosphonate ABC transporter, permease protein PhnE [K02042]
* phnC (BTI_758): phosphonate ABC transporter, ATP-binding protein [K02041; EC 7.3.2.2]
* BTI_1252: lysine-arginine-ornithine-binding periplasmic family protein [K10013]
* BTI_178: bacterial extracellular solute-binding s, 3 family protein [K10013]
* BTI_2217: lysine-arginine-ornithine-binding periplasmic family protein [K10013]
* BTI_4457: lysine-arginine-ornithine-binding periplasmic family protein [K10013]
* BTI_1240: amino ABC transporter, permease, 3-TM region, His/Glu/Gln/Arg/opine family domain protein [K10015]
* BTI_2803: amino ABC transporter, permease, 3-TM region, His/Glu/Gln/Arg/opine family domain protein [K10015]
* BTI_5802: amino ABC transporter, permease, 3-TM region, His/Glu/Gln/Arg/opine family domain protein [K10015]
* hisQ (BTI_1239): histidine transport system permease protein hisQ [K10016]
* BTI_2802: amino ABC transporter, permease, 3-TM region, His/Glu/Gln/Arg/opine family domain protein [K10016]
* BTI_5801: amino ABC transporter, permease, 3-TM region, His/Glu/Gln/Arg/opine family domain protein [K10016]
* hisP (BTI_1241): histidine transport ATP-binding HisP domain protein [K10017; EC 7.4.2.1]
* hisP (BTI_2804): histidine transport ATP-binding HisP domain protein [K10017; EC 7.4.2.1]
* BTI_5803: ABC transporter family protein [K10017; EC 7.4.2.1]
* BTI_2801: lysine-arginine-ornithine-binding periplasmic family protein [K10014]
* BTI_4774: bacterial extracellular solute-binding s, 3 family protein [K10036]
* BTI_4775: amino ABC transporter, permease, 3-TM region, His/Glu/Gln/Arg/opine family domain protein [K10037]
* BTI_4776: ABC transporter family protein [K10038; EC 7.4.2.1]
* gltI (BTI_685): glutamate/aspartate periplasmic-binding protein [K10001]
* BTI_687: amino ABC transporter, permease, 3-TM region, His/Glu/Gln/Arg/opine family domain protein [K10002]
* BTI_686: amino ABC transporter, permease, 3-TM region, His/Glu/Gln/Arg/opine family domain protein [K10003]
* BTI_688: ABC transporter family protein [K10004; EC 7.4.2.1]
* BTI_1006: bacterial extracellular solute-binding s, 3 family protein [K02424]
* BTI_2147: bacterial extracellular solute-binding s, 3 family protein [K02424]
* BTI_1005: amino ABC transporter, permease, 3-TM region, His/Glu/Gln/Arg/opine family domain protein [K10009]
* BTI_2148: amino ABC transporter, permease, 3-TM region, His/Glu/Gln/Arg/opine family domain protein [K10009]
* BTI_1229: receptor ligand binding region family protein [K01999]
* BTI_144: branched-chain amino acid ABC transporter, periplasmic branched-chain amino acid-binding protein [K01999]
* BTI_147: putative extracellular ligand-binding receptor [K01999]
* BTI_148: periplasmic binding domain protein [K01999]
* BTI_173: receptor ligand binding region family protein [K01999]
* BTI_2026: receptor ligand binding region family protein [K01999]
* BTI_2643: periplasmic binding domain protein [K01999]
* BTI_271: receptor ligand binding region family protein [K01999]
* BTI_2873: receptor ligand binding region family protein [K01999]
* BTI_3697: receptor ligand binding region family protein [K01999]
* BTI_4819: periplasmic binding domain protein [K01999]
* braC (BTI_5405): leucine-, isoleucine-, valine-, threonine-, and alanine-binding protein [K01999]
* BTI_5614: receptor ligand binding region family protein [K01999]
* BTI_77: periplasmic binding domain protein [K01999]
* BTI_145: branched-chain amino acid transport system / permease component family protein [K01997]
* BTI_149: branched-chain amino acid transport system / permease component family protein [K01997]
* BTI_2396: branched-chain amino acid transport system / permease component family protein [K01997]
* BTI_2895: branched-chain amino acid transport system / permease component family protein [K01997]
* BTI_3696: branched-chain amino acid transport system / permease component family protein [K01997]
* BTI_4820: branched-chain amino acid transport system / permease component family protein [K01997]
* BTI_5406: branched-chain amino acid transport system / permease component family protein [K01997]
* BTI_78: branched-chain amino acid transport system / permease component family protein [K01997]
* BTI_146: branched-chain amino acid transport system / permease component family protein [K01998]
* BTI_150: branched-chain amino acid transport system / permease component family protein [K01995]
* BTI_2395: branched-chain amino acid transport system / permease component family protein [K01995]
* BTI_2894: branched-chain amino acid transport system / permease component family protein [K01998]
* BTI_4821: branched-chain amino acid transport system / permease component family protein [K01998]
* BTI_5407: branched-chain amino acid transport system / permease component family protein [K01998]
* BTI_79: branched-chain amino acid transport system / permease component family protein [K01998]
* BTI_141: ABC transporter family protein [K01995]
* BTI_2893: ABC transporter family protein [K01995]
* BTI_3695: ABC transporter family protein [K01995]
* BTI_4822: ABC transporter family protein [K01995]
* BTI_5408: ABC transporter family protein [K01995]
* BTI_80: ABC transporter family protein [K01995]
* BTI_142: ABC transporter family protein [K01996]
* BTI_151: ABC transporter family protein [K01996]
* BTI_2394: ABC transporter family protein [K01996]
* BTI_2892: ABC transporter family protein [K01996]
* BTI_3694: branched chain amino acid ABC transporter, ATP-binding protein [K01996]
* BTI_4823: ABC transporter family protein [K01996]
* livF (BTI_5409): high-affinity branched-chain amino acid transport ATP-binding protein LivF [K01996]
* BTI_81: ABC transporter family protein [K01996]
* BTI_1124: lipo, YaeC family protein [K02073]
* BTI_3267: lipo, YaeC family protein [K02073]
* BTI_4418: NLPA lipofamily protein [K02073]
* BTI_4460: lipo, YaeC family protein [K02073]
* BTI_1123: binding--dependent transport system inner membrane component family protein [K02072]
* BTI_4415: binding--dependent transport system inner membrane component family protein [K02072]
* BTI_1122: ABC transporter family protein [K02071]
* BTI_4416: ABC transporter family protein [K02071]
* BTI_955: periplasmic binding domain protein [K11959]
* urtB (BTI_954): urea ABC transporter, permease protein UrtB [K11960]
* urtC (BTI_953): urea ABC transporter, permease protein UrtC [K11961]
* urtD (BTI_952): urea ABC transporter, ATP-binding protein UrtD [K11962]
* urtE (BTI_951): urea ABC transporter, ATP-binding protein UrtE [K11963]
* oppA (BTI_4560): periplasmic oligopeptide-binding protein [K15580]
* BTI_4559: binding--dependent transport system inner membrane component family protein [K15581]
* BTI_4558: binding--dependent transport system inner membrane component family protein [K15582]
* BTI_4557: oligopeptide/dipeptide ABC transporter, ATP-binding, C-terminal domain protein [K15583]
* BTI_4556: oligopeptide/dipeptide ABC transporter, ATP-binding, C-terminal domain protein [K10823]
* BTI_3357: bacterial extracellular solute-binding s, 5 Middle family protein [K12368]
* BTI_3493: bacterial extracellular solute-binding s, 5 Middle family protein [K12368]
* BTI_3492: binding--dependent transport system inner membrane component family protein [K12369]
* BTI_3491: binding--dependent transport system inner membrane component family protein [K12370]
* BTI_3490: oligopeptide/dipeptide ABC transporter, ATP-binding, C-terminal domain protein [K12371]
* BTI_3489: oligopeptide/dipeptide ABC transporter, ATP-binding, C-terminal domain protein [K12372]
* BTI_3800: bacterial extracellular solute-binding s, 5 Middle family protein [K13889]
* gsiC (BTI_3799): glutathione transport system permease protein gsiC [K13890]
* gsiD (BTI_3798): glutathione transport system permease protein gsiD [K13891]
* nikE (BTI_3801): nickel import ATP-binding protein NikE [K13892]
* BTI_1423: bacterial extracellular solute-binding s, 5 Middle family protein [K13893]
* BTI_4806: bacterial extracellular solute-binding s, 5 Middle family protein [K13893]
* BTI_1424: binding--dependent transport system inner membrane component family protein [K13894]
* BTI_4807: binding--dependent transport system inner membrane component family protein [K13894]
* BTI_1425: binding--dependent transport system inner membrane component family protein [K13895]
* BTI_4808: binding--dependent transport system inner membrane component family protein [K13895]
* nikE (BTI_1426): nickel import ATP-binding protein NikE [K13896]
* nikE (BTI_4809): nickel import ATP-binding protein NikE [K13896]
* BTI_2063: periplasmic binding family protein [K23227]
* BTI_2065: fecCD transport family protein [K23228]
* BTI_2066: putative siderophore transport system ATP-binding protein YusV [K10829; EC 7.2.2.16]
* BTI_5296: putative siderophore transport system ATP-binding protein YusV [K10829; EC 7.2.2.16]
* BTI_3722: chain length determinant family protein [K10107]
* BTI_808: chain length determinant family protein [K10107]
* BTI_807: ABC-2 type transporter family protein [K09688]
* BTI_806: ABC transporter family protein [K09689; EC 7.6.2.12]
* BTI_925: ABC-2 type transporter family protein [K09690]
* BTI_924: ABC transporter family protein [K09691; EC 7.5.2.14]
* BTI_927: ABC transporter family protein [K09691; EC 7.5.2.14]
* BTI_2123: ABC-2 type transporter, NodJ family protein [K09694]
* nodI (BTI_2122): nodulation ABC transporter NodI [K09695]
* BTI_1358: liporeleasing system, transmembrane, LolC/E family protein [K09808]
* lolD (BTI_1359): liporeleasing system, ATP-binding protein [K09810; EC 7.6.2.-]
* BTI_2863: putative permease YjgP/YjgQ family protein [K07091]
* BTI_2864: putative permease YjgP/YjgQ family protein [K11720]
* BTI_3213: ABC transporter family protein [K06861; EC 7.5.2.5]
* BTI_4530: ABC transporter family protein [K14698; EC 7.-.-.-]
* BTI_4529: ABC transporter family protein [K14699; EC 7.-.-.-]
* msbA (BTI_2717): lipid A export permease/ATP-binding protein MsbA [K11085; EC 7.5.2.6]
* BTI_3771: ABC transporter family protein [K13409]
* BTI_505: ABC transporter family protein [K13409]
* BTI_3133: ABC transporter family protein [K24821]
* BTI_3705: ABC transporter family protein [K16012]
* BTI_3706: ABC transporter family protein [K16013]
* BTI_5437: ABC transporter family protein [K05685; EC 7.6.2.-]
* BTI_2062: cyclic peptide transporter family protein [K06160]
* BTI_5317: cyclic peptide transporter family protein [K06160]
* BTI_415: ABC transporter family protein [K02471]

Name of this pathway: ABC transporters - Burkholderia thailandensis MSMB121
KEGG pathway btd02010
Class: Environmental Information Processing > Membrane transport
